Pyruvate metabolism in Staphylococcus xylosus HKUOPL8
Subsystem of EMBL GEMs Staphylococcus xylosus HKUOPL8, a genome-scale metabolic model of Staphylococcus xylosus HKUOPL8. It holds 10 reactions and 10 genes.
The model file names no subsystems; reactions are grouped by the subsystem or pathway that their identifiers have in BiGG, VMH, KEGG or MetaCyc, so a group may be only a fragment of its pathway.

1. Acetate kinase (ACKr), EC 2.7.2.15
   Acetate + ATP <=> Acetyl phosphate + ADP  (cytosol)
   Genes: DYA11_RS05865 [WP_029377053_1]

2. Phosphotransacetylase (PTAr), EC 2.3.1.8
   Acetyl-CoA + Phosphate <=> Acetyl phosphate + CoA  (cytosol)
   Genes: WP_038678064.1

3. Acetyl-CoA synthetase (ACS), EC 6.2.1.1
   Acetate + ATP + CoA => Acetyl-CoA + AMP + Diphosphate  (cytosol)
   Genes: WP_029377031.1 and mbcS [WP_038679507_1]

4. Aldose reductase (acetol) (ALR3)
   Acetol + H+ + NADPH => (S)-Propane-1,2-diol + NADP+  (cytosol)

5. Lactate racemase (LacR), EC 5.1.2.1
   L-Lactate <=> D-Lactate  (cytosol)
   Genes: larA [WP_029378061_1]

6. D-lactate dehydrogenase (LDH_D), EC 1.1.1.28
   D-Lactate + NAD+ <=> H+ + NADH + Pyruvate  (cytosol)
   Genes: WP_038679197.1

7. Pyruvate formate lyase (PFL), EC 2.3.1.54
   CoA + Pyruvate => Acetyl-CoA + Formate  (cytosol)
   Genes: WP_038678780.1

8. Pyruvate Oxidase (2) (POX2)
   H+ + H2O + 1.5 O2 + Phosphate + Pyruvate => Acetyl phosphate + CO2 + 2 Hydrogen peroxide  (cytosol)
   Genes: DYA11_RS02030 [WP_029378206_1]

9. Alcohol dehydrogenase  reverse rxn  acetaldehyde   ethanol (ALCD2ir), EC 1.1.1.71
   Acetaldehyde + H+ + NADH => Ethanol + NAD+  (cytosol)
   Genes: DYA11_RS03005 [WP_029378397_1] or WP_029378802.1

10. Alcohol dehydrogenase (ethanol) (ALCD2x), EC 1.1.1.71
   Ethanol + NAD+ <=> Acetaldehyde + H+ + NADH  (cytosol)
   Genes: DYA11_RS03005 [WP_029378397_1] or WP_029378802.1

Genes: DYA11_RS05865, WP_029377031.1, mbcS, DYA11_RS03005, WP_029378802.1, larA, WP_038679197.1, WP_038678780.1, DYA11_RS02030, WP_038678064.1